A KEGG organism pathway
Organism: Chloracidobacterium thermophilum (Prokaryotes > Bacteria > Acidobacteriota > Chloracidobacterium) (part 3 of 3)
The steps and any description are KEGG's general ones. This genome's genes are matched to them by orthology.

## Further reactions
D-Glyceraldehyde 3-phosphate + D-Fructose 6-phosphate <=> D-Erythrose 4-phosphate + D-Xylulose 5-phosphate. D-Fructose 6-phosphate + D-Glyceraldehyde 3-phosphate <=> D-Erythrose 4-phosphate + D-Xylulose 5-phosphate (R01067, EC 2.2.1.1). Catalysed by transketolase: Cabther_A1294.
D-Glyceraldehyde 3-phosphate + Sedoheptulose 7-phosphate <=> D-Xylulose 5-phosphate + D-Ribose 5-phosphate. Sedoheptulose 7-phosphate + D-Glyceraldehyde 3-phosphate <=> D-Ribose 5-phosphate + D-Xylulose 5-phosphate (R01641, EC 2.2.1.1). Catalysed by transketolase: Cabther_A1294.
D-Ribose 5-phosphate <=> 5-Phospho-alpha-D-ribose 1-diphosphate. ATP + D-Ribose 5-phosphate <=> AMP + 5-Phospho-alpha-D-ribose 1-diphosphate (R01049, EC 2.7.6.1). Catalysed by ribose-phosphate pyrophosphokinase: Cabther_A1644.
D-Ribose 5-phosphate <=> D-Ribulose 5-phosphate (R01056, EC 5.3.1.6). Catalysed by ribose 5-phosphate isomerase B: Cabther_A1193.
D-Glyceraldehyde 3-phosphate + Sedoheptulose 7-phosphate <=> D-Erythrose 4-phosphate + D-Fructose 6-phosphate. Sedoheptulose 7-phosphate + D-Glyceraldehyde 3-phosphate <=> D-Erythrose 4-phosphate + D-Fructose 6-phosphate (R08575, EC 2.2.1.2). Catalysed by transaldolase / glucose-6-phosphate isomerase: Cabther_A1295.
D-Fructose 6-phosphate <=> D-Fructose 1,6-bisphosphate. D-Fructose 1,6-bisphosphate + H2O <=> D-Fructose 6-phosphate + Orthophosphate (R00762, EC 3.1.3.11). Catalysed by fructose-1,6-bisphosphatase II / sedoheptulose-1,7-bisphosphatase: Cabther_A1241.
D-Fructose 6-phosphate <=> D-Fructose 1,6-bisphosphate. Diphosphate + D-Fructose 6-phosphate <=> Orthophosphate + D-Fructose 1,6-bisphosphate (R00764, EC 2.7.1.90). Catalysed by ATP-dependent phosphofructokinase / diphosphate-dependent phosphofructokinase: Cabther_A1892.
2-Oxoadipate <=> Glutaryl-CoA. 2-Oxoadipate + CoA + NAD+ <=> Glutaryl-CoA + CO2 + NADH + H+ (R01933, EC 1.2.1.-). Catalysed by dihydrolipoyl dehydrogenase: Cabther_A2232.
Glutaryl-CoA <=> Crotonoyl-CoA. Glutaryl-CoA + Electron-transferring flavoprotein <=> Crotonoyl-CoA + Reduced electron-transferring flavoprotein + CO2 (R02488, EC 1.3.8.6). Catalysed by glutaryl-CoA dehydrogenase: Cabther_A1054.
Cephalosporin C <=> (7R)-7-(5-Carboxy-5-oxopentanoyl)aminocephalosporinate. Cephalosporin C + H2O + Oxygen <=> (7R)-7-(5-Carboxy-5-oxopentanoyl)aminocephalosporinate + Ammonia + Hydrogen peroxide (R07400, EC 1.4.3.3). Catalysed by D-amino-acid oxidase: Cabther_A1449.
Indole <=> L-Tryptophan. L-Serine + Indole <=> L-Tryptophan + H2O (R00674, EC 4.2.1.20). Catalysed by tryptophan synthase alpha chain: Cabther_B0025; tryptophan synthase beta chain: Cabther_B0325.
L-Arginine <=> Urea + L-Ornithine. L-Arginine + H2O <=> L-Ornithine + Urea (R00551, EC 3.5.3.1). Catalysed by arginase: Cabther_A0669.
L-Arginine <=> Agmatine. L-Arginine <=> Agmatine + CO2 (R00566, EC 4.1.1.19). Catalysed by arginine decarboxylase: Cabther_A2075.
Agmatine <=> N-Carbamoylputrescine. Agmatine + H2O <=> N-Carbamoylputrescine + Ammonia (R01416, EC 3.5.3.12). Catalysed by agmatine deiminase: Cabther_B0565.
Isocitrate <=> 2-Oxoglutarate. Isocitrate + NAD+ <=> 2-Oxoglutarate + CO2 + NADH + H+ (R00709, EC 1.1.1.41). Catalysed by isocitrate dehydrogenase (NAD+): Cabther_B0391.
Isocitrate <=> Oxalosuccinate. Isocitrate + NADP+ <=> Oxalosuccinate + NADPH + H+ (R01899, EC 1.1.1.42). Catalysed by isocitrate dehydrogenase: Cabther_A1903.
Oxalosuccinate <=> 2-Oxoglutarate. Oxalosuccinate <=> 2-Oxoglutarate + CO2 (R00268, EC 1.1.1.42). Catalysed by isocitrate dehydrogenase: Cabther_A1903.
(S)-Malate <=> Fumarate. (S)-Malate <=> Fumarate + H2O (R01082, EC 4.2.1.2). Catalysed by fumarate hydratase, class II: Cabther_A0338.
alpha-D-Glucose 6-phosphate <=> beta-D-Glucose 6-phosphate (R02739, EC 5.3.1.9). Catalysed by transaldolase / glucose-6-phosphate isomerase: Cabther_A1295.
beta-D-Glucose 6-phosphate <=> D-Glucono-1,5-lactone 6-phosphate. beta-D-Glucose 6-phosphate + NADP+ <=> D-Glucono-1,5-lactone 6-phosphate + NADPH + H+ (R02736, EC 1.1.1.363, 1.1.1.49). Catalysed by glucose-6-phosphate 1-dehydrogenase: Cabther_A1297.
D-Glucono-1,5-lactone 6-phosphate <=> 6-Phospho-D-gluconate. D-Glucono-1,5-lactone 6-phosphate + H2O <=> 6-Phospho-D-gluconate (R02035, EC 3.1.1.31). Catalysed by 6-phosphogluconolactonase: Cabther_A1299.
6-Phospho-D-gluconate <=> D-Ribulose 5-phosphate. 6-Phospho-D-gluconate + NADP+ <=> D-Ribulose 5-phosphate + CO2 + NADPH + H+ (R01528, EC 1.1.1.44). Catalysed by 6-phosphogluconate dehydrogenase: Cabther_A1296.
6-Phospho-D-gluconate <=> D-Ribulose 5-phosphate. 6-Phospho-D-gluconate + NAD+ <=> D-Ribulose 5-phosphate + CO2 + NADH + H+ (R10221, EC 1.1.1.343). Catalysed by 6-phosphogluconate dehydrogenase: Cabther_A1296.
beta-D-Glucose 6-phosphate <=> D-Glucono-1,5-lactone 6-phosphate. beta-D-Glucose 6-phosphate + NAD+ <=> D-Glucono-1,5-lactone 6-phosphate + NADH + H+ (R10907, EC 1.1.1.363). Catalysed by glucose-6-phosphate 1-dehydrogenase: Cabther_A1297.
alpha-D-Glucose 6-phosphate <=> beta-D-Fructose 6-phosphate (R02740, EC 5.3.1.9). Catalysed by transaldolase / glucose-6-phosphate isomerase: Cabther_A1295.
alpha-D-Glucose 6-phosphate <=> D-Fructose 6-phosphate (R13199, EC 5.3.1.9). Catalysed by transaldolase / glucose-6-phosphate isomerase: Cabther_A1295.
D-Glucose 6-phosphate <=> D-Glucose. ATP + D-Glucose <=> ADP + D-Glucose 6-phosphate (R00299, EC 2.7.1.2). Catalysed by glucokinase: Cabther_A1232.
D-Gluconic acid <=> 6-Phospho-D-gluconate. ATP + D-Gluconic acid <=> ADP + 6-Phospho-D-gluconate (R01737, EC 2.7.1.12). Catalysed by gluconokinase: Cabther_A1231.
D-Glucose 6-phosphate <=> D-Fructose 6-phosphate (R00771, EC 5.3.1.9). Catalysed by transaldolase / glucose-6-phosphate isomerase: Cabther_A1295.
D-Glucose 6-phosphate <=> 1D-myo-Inositol 3-phosphate (R07324, EC 5.5.1.4). Catalysed by myo-inositol-1-phosphate synthase: Cabther_A0685.
1D-myo-Inositol 3-phosphate <=> myo-Inositol. 1D-myo-Inositol 3-phosphate + H2O <=> myo-Inositol + Orthophosphate (R01187, EC 3.1.3.25). Catalysed by myo-inositol-1(or 4)-monophosphatase: Cabther_B0785.
Starch <=> D-Glucose 1-phosphate. Starch + Orthophosphate <=> Amylose + D-Glucose 1-phosphate (R02111, EC 2.4.1.1). Catalysed by glycogen phosphorylase: Cabther_A0789; 4-alpha-glucanotransferase: Cabther_B0690.
3,4-Dihydroanhydrorhodovibrin <=> 3',4'-Dihydrorhodovibrin. 3,4-Dihydroanhydrorhodovibrin + H2O <=> 3',4'-Dihydrorhodovibrin (R07528, EC 4.2.1.131). Catalysed by carotenoid 1,2-hydratase: Cabther_A0575.
L-Homoserine <=> O-Succinyl-L-homoserine. Succinyl-CoA + L-Homoserine <=> CoA + O-Succinyl-L-homoserine (R01777, EC 2.3.1.46). Catalysed by homoserine O-acetyltransferase/O-succinyltransferase: Cabther_B0066.
O-Succinyl-L-homoserine <=> Succinate + L-Cystathionine. O-Succinyl-L-homoserine + L-Cysteine <=> L-Cystathionine + Succinate (R03260, EC 2.5.1.48). Catalysed by cystathionine gamma-synthase: Cabther_A0012.
Succinate <=> Succinyl-CoA. ATP + Succinate + CoA <=> ADP + Orthophosphate + Succinyl-CoA (R00405, EC 6.2.1.5). Catalysed by succinyl-CoA synthetase alpha subunit: Cabther_A0318, Cabther_A1177; succinyl-CoA synthetase beta subunit: Cabther_A1746.
Succinate <=> Fumarate. Quinone + Succinate <=> Hydroquinone + Fumarate (R02164, EC 1.3.5.1). Catalysed by succinate dehydrogenase flavoprotein subunit: Cabther_A0554; succinate dehydrogenase iron-sulfur subunit: Cabther_A0552; succinate dehydrogenase cytochrome b subunit: Cabther_A0555.
L-Threonine <=> Glycine. L-Threonine <=> Glycine + Acetaldehyde (R00751, EC 4.1.2.48). Catalysed by threonine aldolase: Cabther_A1977.
L-Threonine <=> 2-Oxobutanoate. L-Threonine <=> 2-Oxobutanoate + Ammonia (R00996, EC 4.3.1.19). Catalysed by threonine dehydratase: Cabther_B0605.
Chlorobactene <=> Hydroxychlorobactene. Chlorobactene + H2O <=> Hydroxychlorobactene (R07543, EC 4.2.1.131). Catalysed by carotenoid 1,2-hydratase: Cabther_A0575.
beta-Citronellol <=> (R)-(+)-Citronellal. beta-Citronellol + NAD+ <=> (R)-(+)-Citronellal + NADH + H+ (R10125, EC 1.1.1.-). Catalysed by citronellol/citronellal dehydrogenase: Cabther_A2042.
Penicillin <=> 6-Aminopenicillanate. Penicillin + H2O <=> Carboxylate + 6-Aminopenicillanate (R02170, EC 3.5.1.11). Catalysed by penicillin G amidase: Cabther_A1075.
Penicillin <=> Penicilloic acid. Penicillin + H2O <=> Penicilloic acid (R06363, EC 3.5.2.6). Catalysed by beta-lactamase class A: Cabther_B0431.
Fe-coproporphyrin III <=> Coproporphyrin III. Fe-coproporphyrin III + 2 H+ <=> Coproporphyrin III + Fe2+ (R11329, EC 4.99.1.9). Catalysed by protoporphyrin/coproporphyrin ferrochelatase: Cabther_B0405.
Aminofructose 6-phosphate <=> Iminoerythrose 4-phosphate. Aminofructose 6-phosphate + D-Ribose 5-phosphate <=> Iminoerythrose 4-phosphate + Sedoheptulose 7-phosphate (R06590, EC 2.2.1.1). Catalysed by transketolase: Cabther_A1294.
4,4'-Diaponeurosporene <=> 4,4'-Diaponeurosporenic acid. 4,4'-Diaponeurosporene + 3 Reduced acceptor + 3 Oxygen <=> 4,4'-Diaponeurosporenic acid + 3 Acceptor + 4 H2O (R07654). Catalysed by diapolycopene oxygenase: Cabther_A1900.
4,4'-Diapolycopene <=> 4,4'-Diapolycopenedial. 4,4'-Diapolycopene + 4 Reduced acceptor + 4 Oxygen <=> 4,4'-Diapolycopenedial + 4 Acceptor + 6 H2O (R09671, EC 1.14.99.44). Catalysed by diapolycopene oxygenase: Cabther_A1900.
IMP <=> 1-(5'-Phosphoribosyl)-5-formamido-4-imidazolecarboxamide. IMP + H2O <=> 1-(5'-Phosphoribosyl)-5-formamido-4-imidazolecarboxamide (R01127, EC 3.5.4.10). Catalysed by phosphoribosylaminoimidazolecarboxamide formyltransferase / IMP cyclohydrolase: Cabther_A0516.
IMP <=> Xanthosine 5'-phosphate. IMP + NAD+ + H2O <=> Xanthosine 5'-phosphate + NADH + H+ (R01130, EC 1.1.1.205). Catalysed by IMP dehydrogenase: Cabther_A0316.
Xanthosine 5'-phosphate <=> Xanthine. Xanthosine 5'-phosphate + Diphosphate <=> Xanthine + 5-Phospho-alpha-D-ribose 1-diphosphate (R02142, EC 2.4.2.8). Catalysed by hypoxanthine phosphoribosyltransferase: Cabther_A0562.
Xanthosine 5'-phosphate <=> Xanthosine. Xanthosine 5'-phosphate + H2O <=> Xanthosine + Orthophosphate (R02719, EC 3.1.3.5). Catalysed by 5'/3'-nucleotidase: Cabther_A0961; 5'-nucleotidase / UDP-sugar diphosphatase: Cabther_A0889.
Xanthosine <=> Xanthine. Xanthosine + Orthophosphate <=> Xanthine + alpha-D-Ribose 1-phosphate (R02297, EC 2.4.2.1). Catalysed by purine-nucleoside phosphorylase: Cabther_A1329.
L-Asparagine <=> L-Aspartate. L-Asparagine + H2O <=> L-Aspartate + Ammonia (R00485, EC 3.5.1.1). Catalysed by L-asparaginase: Cabther_A2006; L-asparaginase / beta-aspartyl-peptidase: Cabther_B0438.
L-Asparagine <=> L-Aspartate. ATP + L-Aspartate + L-Glutamine + H2O <=> AMP + Diphosphate + L-Asparagine + L-Glutamate (R00578, EC 6.3.5.4). Catalysed by asparagine synthase (glutamine-hydrolysing): Cabther_A1023.
(S)-Lactate <=> Pyruvate. (S)-Lactate + NAD+ <=> Pyruvate + NADH + H+ (R00703, EC 1.1.1.27). Catalysed by L-lactate dehydrogenase: Cabther_A0304.
Ethanol <=> Acetaldehyde. Ethanol + NAD+ <=> Acetaldehyde + NADH + H+ (R00754, EC 1.1.1.1). Catalysed by alcohol dehydrogenase, propanol-preferring: Cabther_A1652.
5-Phosphoribosylamine <=> 5-Phospho-alpha-D-ribose 1-diphosphate. 5-Phosphoribosylamine + Diphosphate + L-Glutamate <=> L-Glutamine + 5-Phospho-alpha-D-ribose 1-diphosphate + H2O (R01072, EC 2.4.2.14). Catalysed by amidophosphoribosyltransferase: Cabther_A0617.
L-Leucine <=> 4-Methyl-2-oxopentanoate. L-Leucine + 2-Oxoglutarate <=> 4-Methyl-2-oxopentanoate + L-Glutamate (R01090, EC 2.6.1.42). Catalysed by branched-chain amino acid aminotransferase: Cabther_A0668, Cabther_A1998.
Butanoyl-CoA <=> Crotonoyl-CoA. Butanoyl-CoA + FAD <=> FADH2 + Crotonoyl-CoA (R01175, EC 1.3.8.7). Catalysed by acyl-CoA dehydrogenase: Cabther_B0161; short-chain 2-methylacyl-CoA dehydrogenase: Cabther_A0832.
beta-D-Glucose <=> beta-D-Glucose 6-phosphate. ATP + beta-D-Glucose <=> ADP + beta-D-Glucose 6-phosphate (R01600, EC 2.7.1.2). Catalysed by glucokinase: Cabther_A1232.
beta-D-Glucose <=> beta-D-Glucose 6-phosphate. Polyphosphate + beta-D-Glucose <=> Polyphosphate + beta-D-Glucose 6-phosphate (R02187, EC 2.7.1.63). Catalysed by polyphosphate glucokinase: Cabther_A1233.
alpha-D-Glucose <=> alpha-D-Glucose 6-phosphate. ATP + alpha-D-Glucose <=> ADP + alpha-D-Glucose 6-phosphate (R01786, EC 2.7.1.2). Catalysed by glucokinase: Cabther_A1232.
(S)-3-Hydroxybutanoyl-CoA <=> Acetoacetyl-CoA. (S)-3-Hydroxybutanoyl-CoA + NAD+ <=> Acetoacetyl-CoA + NADH + H+ (R01975, EC 1.1.1.35). Catalysed by 3-hydroxyacyl-CoA dehydrogenase / enoyl-CoA hydratase / 3-hydroxybutyryl-CoA epimerase: Cabther_B0570.
alpha-D-Glucose <=> alpha-D-Glucose 6-phosphate. Polyphosphate + alpha-D-Glucose <=> Polyphosphate + alpha-D-Glucose 6-phosphate (R02189, EC 2.7.1.63). Catalysed by polyphosphate glucokinase: Cabther_A1233.
Bilirubin <=> Biliverdin. Bilirubin + NAD+ <=> Biliverdin + NADH + H+ (R02391, EC 1.3.1.24). Catalysed by biliverdin reductase: Cabther_A1380.
Bilirubin <=> Biliverdin. Bilirubin + NADP+ <=> Biliverdin + NADPH + H+ (R02393, EC 1.3.1.24). Catalysed by biliverdin reductase: Cabther_A1380.
Prunasin <=> Mandelonitrile. Prunasin + H2O <=> Mandelonitrile + D-Glucose (R02558, EC 3.2.1.21). Catalysed by beta-glucosidase: Cabther_A0309.
(R,R)-Butane-2,3-diol <=> (R)-Acetoin. (R,R)-Butane-2,3-diol + NAD+ <=> (R)-Acetoin + NADH + H+ (R02946, EC 1.1.1.4). Catalysed by meso-butanediol dehydrogenase / (S,S)-butanediol dehydrogenase / diacetyl reductase: Cabther_A0900.
Prunasin <=> Amygdalin. Prunasin + D-Glucose <=> Amygdalin + H2O (R02985, EC 3.2.1.21). Catalysed by beta-glucosidase: Cabther_A0309.
(S)-3-Hydroxybutanoyl-CoA <=> Crotonoyl-CoA. (S)-3-Hydroxybutanoyl-CoA <=> Crotonoyl-CoA + H2O (R03026, EC 4.2.1.150, 4.2.1.17). Catalysed by short-chain-enoyl-CoA hydratase: Cabther_A2019; 3-hydroxyacyl-CoA dehydrogenase / enoyl-CoA hydratase / 3-hydroxybutyryl-CoA epimerase: Cabther_B0570.
(S)-2-Methylbutanoyl-CoA <=> 2-Methylbut-2-enoyl-CoA. (S)-2-Methylbutanoyl-CoA + Acceptor <=> 2-Methylbut-2-enoyl-CoA + Reduced acceptor (R03172, EC 1.3.8.5, 1.3.8.7). Catalysed by acyl-CoA dehydrogenase: Cabther_B0161; short-chain 2-methylacyl-CoA dehydrogenase: Cabther_A0832.
(S,S)-Butane-2,3-diol <=> (S)-Acetoin. (S,S)-Butane-2,3-diol + NAD+ <=> (S)-Acetoin + NADH + H+ (R03707, EC 1.1.1.76). Catalysed by meso-butanediol dehydrogenase / (S,S)-butanediol dehydrogenase / diacetyl reductase: Cabther_A0900.
5-Phosphoribosylamine <=> 5'-Phosphoribosylglycinamide. ATP + 5-Phosphoribosylamine + Glycine <=> ADP + Orthophosphate + 5'-Phosphoribosylglycinamide (R04144, EC 6.3.4.13). Catalysed by phosphoribosylamine---glycine ligase: Cabther_A0427.
5'-Phosphoribosylglycinamide <=> 5'-Phosphoribosyl-N-formylglycinamide. 10-Formyltetrahydrofolate + 5'-Phosphoribosylglycinamide <=> Tetrahydrofolate + 5'-Phosphoribosyl-N-formylglycinamide (R04325, EC 2.1.2.2). Catalysed by phosphoribosylglycinamide formyltransferase 1: Cabther_A0367.
5'-Phosphoribosyl-N-formylglycinamide <=> 2-(Formamido)-N1-(5'-phosphoribosyl)acetamidine. ATP + 5'-Phosphoribosyl-N-formylglycinamide + L-Glutamine + H2O <=> ADP + Orthophosphate + 2-(Formamido)-N1-(5'-phosphoribosyl)acetamidine + L-Glutamate (R04463, EC 6.3.5.3). Catalysed by phosphoribosylformylglycinamidine synthase subunit PurS: Cabther_A1639; phosphoribosylformylglycinamidine synthase subunit PurQ / glutaminase: Cabther_A0091; phosphoribosylformylglycinamidine synthase subunit PurL: Cabther_A2239.
2-(Formamido)-N1-(5'-phosphoribosyl)acetamidine <=> Aminoimidazole ribotide. ATP + 2-(Formamido)-N1-(5'-phosphoribosyl)acetamidine <=> ADP + Orthophosphate + Aminoimidazole ribotide (R04208, EC 6.3.3.1). Catalysed by phosphoribosylformylglycinamidine cyclo-ligase: Cabther_A0842.
Aminoimidazole ribotide <=> 5-Carboxyamino-1-(5-phospho-D-ribosyl)imidazole. ATP + Aminoimidazole ribotide + HCO3- <=> ADP + Orthophosphate + 5-Carboxyamino-1-(5-phospho-D-ribosyl)imidazole (R07404, EC 6.3.4.18). Catalysed by 5-(carboxyamino)imidazole ribonucleotide synthase: Cabther_B0688.
5-Carboxyamino-1-(5-phospho-D-ribosyl)imidazole <=> 1-(5-Phospho-D-ribosyl)-5-amino-4-imidazolecarboxylate (R07405, EC 5.4.99.18). Catalysed by 5-(carboxyamino)imidazole ribonucleotide mutase: Cabther_B0160.
1-(5-Phospho-D-ribosyl)-5-amino-4-imidazolecarboxylate <=> 1-(5'-Phosphoribosyl)-5-amino-4-(N-succinocarboxamide)-imidazole. ATP + 1-(5-Phospho-D-ribosyl)-5-amino-4-imidazolecarboxylate + L-Aspartate <=> ADP + Orthophosphate + 1-(5'-Phosphoribosyl)-5-amino-4-(N-succinocarboxamide)-imidazole (R04591, EC 6.3.2.6). Catalysed by phosphoribosylaminoimidazole-succinocarboxamide synthase: Cabther_A1789.
1-(5'-Phosphoribosyl)-5-amino-4-(N-succinocarboxamide)-imidazole <=> 1-(5'-Phosphoribosyl)-5-amino-4-imidazolecarboxamide. 1-(5'-Phosphoribosyl)-5-amino-4-(N-succinocarboxamide)-imidazole <=> Fumarate + 1-(5'-Phosphoribosyl)-5-amino-4-imidazolecarboxamide (R04559, EC 4.3.2.2). Catalysed by adenylosuccinate lyase: Cabther_A1257.
1-(5'-Phosphoribosyl)-5-amino-4-imidazolecarboxamide <=> 1-(5'-Phosphoribosyl)-5-formamido-4-imidazolecarboxamide. 10-Formyltetrahydrofolate + 1-(5'-Phosphoribosyl)-5-amino-4-imidazolecarboxamide <=> Tetrahydrofolate + 1-(5'-Phosphoribosyl)-5-formamido-4-imidazolecarboxamide (R04560, EC 2.1.2.3). Catalysed by phosphoribosylaminoimidazolecarboxamide formyltransferase / IMP cyclohydrolase: Cabther_A0516.
(2S,3S)-3-Hydroxy-2-methylbutanoyl-CoA <=> 2-Methylacetoacetyl-CoA. (2S,3S)-3-Hydroxy-2-methylbutanoyl-CoA + NAD+ <=> 2-Methylacetoacetyl-CoA + NADH + H+ (R04203, EC 1.1.1.35). Catalysed by 3-hydroxyacyl-CoA dehydrogenase / enoyl-CoA hydratase / 3-hydroxybutyryl-CoA epimerase: Cabther_B0570.
(2S,3S)-3-Hydroxy-2-methylbutanoyl-CoA <=> 2-Methylbut-2-enoyl-CoA. (2S,3S)-3-Hydroxy-2-methylbutanoyl-CoA <=> 2-Methylbut-2-enoyl-CoA + H2O (R04204, EC 4.2.1.17). Catalysed by 3-hydroxyacyl-CoA dehydrogenase / enoyl-CoA hydratase / 3-hydroxybutyryl-CoA epimerase: Cabther_B0570.
2-Octaprenyl-6-methoxy-1,4-benzoquinone <=> 2-Octaprenyl-3-methyl-6-methoxy-1,4-benzoquinone. 2-Octaprenyl-6-methoxy-1,4-benzoquinone + S-Adenosyl-L-methionine <=> 2-Octaprenyl-3-methyl-6-methoxy-1,4-benzoquinone + S-Adenosyl-L-homocysteine (R04990). Catalysed by demethylmenaquinone methyltransferase / 2-methoxy-6-polyprenyl-1,4-benzoquinol methylase: Cabther_A0515.
2-Octaprenyl-3-methyl-5-hydroxy-6-methoxy-1,4-benzoquinone <=> Ubiquinone-8. 2-Octaprenyl-3-methyl-5-hydroxy-6-methoxy-1,4-benzoquinone + S-Adenosyl-L-methionine <=> Ubiquinone-8 + S-Adenosyl-L-homocysteine (R05614, EC 2.1.1.64). Catalysed by 2-polyprenyl-6-hydroxyphenyl methylase / 3-demethylubiquinone-9 3-methyltransferase: Cabther_A1509.
Chlorophyllide <=> Protochlorophyllide. Chlorophyllide + Oxidized ferredoxin + 2 ADP + 2 Orthophosphate <=> Protochlorophyllide + Reduced ferredoxin + 2 ATP + 2 H2O (R06282, EC 1.3.7.7). Catalysed by light-independent protochlorophyllide reductase subunit L: Cabther_B0078; light-independent protochlorophyllide reductase subunit N: Cabther_A1045; light-independent protochlorophyllide reductase subunit B: Cabther_A1044.
Chlorophyllide <=> Chlorophyll a. Chlorophyllide + Phytyl diphosphate <=> Chlorophyll a + Diphosphate (R06284, EC 2.5.1.62). Catalysed by chlorophyll/bacteriochlorophyll a synthase: Cabther_A1763, Cabther_B0037.
Chlorophyllide b <=> Chlorophyll b. Chlorophyllide b + Phytyl diphosphate <=> Chlorophyll b + Diphosphate (R09067, EC 2.5.1.62). Catalysed by chlorophyll/bacteriochlorophyll a synthase: Cabther_A1763, Cabther_B0037.
Chlorophyllide <=> 3-Vinylbacteriochlorophyllide a. Chlorophyllide + 2 Reduced ferredoxin + ATP + H2O + 2 H+ <=> 3-Vinylbacteriochlorophyllide a + 2 Oxidized ferredoxin + ADP + Orthophosphate (R09053, EC 1.3.7.15). Catalysed by 3,8-divinyl chlorophyllide a/chlorophyllide a reductase subunit X: Cabther_A0934; 3,8-divinyl chlorophyllide a/chlorophyllide a reductase subunit Y: Cabther_A1571; 3,8-divinyl chlorophyllide a/chlorophyllide a reductase subunit Z: Cabther_A1527.
3-Vinylbacteriochlorophyllide a <=> 3-Hydroxyethylbacteriochlorophyllide a. 3-Vinylbacteriochlorophyllide a + H2O <=> 3-Hydroxyethylbacteriochlorophyllide a (R09054, EC 4.2.1.165). Catalysed by 3-vinyl bacteriochlorophyllide hydratase: Cabther_B0080.
3-Hydroxyethylbacteriochlorophyllide a <=> Bacteriochlorophyllide a. 3-Hydroxyethylbacteriochlorophyllide a + NAD+ <=> Bacteriochlorophyllide a + NADH + H+ (R09055, EC 1.1.1.396). Catalysed by bacteriochlorophyllide a dehydrogenase: Cabther_A1526.
Bacteriochlorophyllide a <=> Geranylgeranyl bacteriochlorophyllide a. Geranylgeranyl diphosphate + Bacteriochlorophyllide a <=> Geranylgeranyl bacteriochlorophyllide a + Diphosphate (R11514, EC 2.5.1.133). Catalysed by chlorophyll/bacteriochlorophyll a synthase: Cabther_A1763, Cabther_B0037.
Chlorophyllide <=> 3-Hydroxyethylchlorophyllide a. Chlorophyllide + H2O <=> 3-Hydroxyethylchlorophyllide a (R09059, EC 4.2.1.165). Catalysed by 3-vinyl bacteriochlorophyllide hydratase: Cabther_B0080.
3-Hydroxyethylchlorophyllide a <=> 3-Hydroxyethylbacteriochlorophyllide a. 3-Hydroxyethylchlorophyllide a + 2 Reduced ferredoxin + ATP + H2O + 2 H+ <=> 3-Hydroxyethylbacteriochlorophyllide a + 2 Oxidized ferredoxin + ADP + Orthophosphate (R09060, EC 1.3.7.15). Catalysed by 3,8-divinyl chlorophyllide a/chlorophyllide a reductase subunit X: Cabther_A0934; 3,8-divinyl chlorophyllide a/chlorophyllide a reductase subunit Y: Cabther_A1571; 3,8-divinyl chlorophyllide a/chlorophyllide a reductase subunit Z: Cabther_A1527.
Chlorophyllide <=> 8-Ethyl-12-methyl-3-vinylbacteriochlorophyllide d. Chlorophyllide + H2O <=> 8-Ethyl-12-methyl-3-vinylbacteriochlorophyllide d + Methanol + CO2 (R09061, EC 3.1.1.100). Catalysed by chlorophyllide a hydrolase: Cabther_B0081.
Diplopterol <=> Squalene. Squalene + H2O <=> Diplopterol (R07323, EC 4.2.1.129). Catalysed by squalene-hopene/tetraprenyl-beta-curcumene cyclase: Cabther_B0033.
Bacteriochlorophyllide d <=> Bacteriochlorophyllide c. Bacteriochlorophyllide d + S-Adenosyl-L-methionine <=> Bacteriochlorophyllide c + S-Adenosyl-L-homocysteine (R09063, EC 2.1.1.333). Catalysed by bacteriochlorophyllide d C-20 methyltransferase: Cabther_B0586.
meso-2,3-Butanediol <=> (R)-Acetoin. meso-2,3-Butanediol + NAD+ <=> (R)-Acetoin + NADH + H+ (R10505, EC 1.1.1.-). Catalysed by meso-butanediol dehydrogenase / (S,S)-butanediol dehydrogenase / diacetyl reductase: Cabther_A0900.
Bacteriochlorophyll a <=> Geranylgeranyl bacteriochlorophyllide a. Bacteriochlorophyll a + 3 NADP+ <=> Geranylgeranyl bacteriochlorophyllide a + 3 NADPH + 3 H+ (R11226, EC 1.3.1.111). Catalysed by geranylgeranyl diphosphate/geranylgeranyl-bacteriochlorophyllide a reductase: Cabther_A0150.
UDP-glucose <=> D-Glucose 1-phosphate. UTP + D-Glucose 1-phosphate <=> Diphosphate + UDP-glucose (R00289, EC 2.7.7.9). Catalysed by UTP--glucose-1-phosphate uridylyltransferase: Cabther_A0873.
(S)-3-Methyl-2-oxopentanoic acid + Enzyme N6-(lipoyl)lysine <=> [Dihydrolipoyllysine-residue (2-methylpropanoyl)transferase] S-(2-methylbutanoyl)dihydrolipoyllysine + CO2 (R04225, EC 1.2.4.4). Catalysed by 2-oxoisovalerate dehydrogenase E1 component: Cabther_A1952.
Prephytoene diphosphate <=> all-trans-Phytoene + Diphosphate (R07270, EC 2.5.1.32). Catalysed by 15-cis-phytoene synthase: Cabther_A1235, Cabther_B0735.
Enzyme N6-(dihydrolipoyl)lysine + NAD+ <=> Enzyme N6-(lipoyl)lysine + NADH + H+ (R07618, EC 1.8.1.4). Catalysed by dihydrolipoyl dehydrogenase: Cabther_A2232.

## Other genes on the map
Cabther_A1636: pyruvate phosphate dikinase [K01006; EC 2.7.9.1]
Cabther_A0543: phosphate:acyl-[acyl carrier protein] acyltransferase [K03621; EC 2.3.1.274]
Cabther_B0218: N-acetyl-gamma-glutamyl-phosphate reductase, common form [K05829; EC 1.2.1.103, 1.2.1.106]
Cabther_A0540: acetylornithine aminotransferase apoenzyme [K05830; EC 2.6.1.118, 2.6.1.124]
Cabther_B0561: putative amidohydrolase [K12251; EC 3.5.1.53]

This pathway is Biosynthesis of secondary metabolites - Chloracidobacterium thermophilum.
KEGG pathway ctm01110

## Modules complete in this genome
Shikimate pathway, phosphoenolpyruvate + erythrose-4P => chorismate (M00022)
Tryptophan biosynthesis, chorismate => tryptophan (M00023)
Pantothenate biosynthesis, valine/L-aspartate => pantothenate (M00119)
Threonine biosynthesis, aspartate => homoserine => threonine (M00018)
Heme biosynthesis, plants and bacteria, glutamate => heme (M00121)
dTDP-L-Rha biosynthesis, Glc-1P => dTDP-L-Rha (M00793)

## Related pathways
Glycolysis / Gluconeogenesis; Citrate cycle (TCA cycle); Pentose phosphate pathway; Ascorbate and aldarate metabolism; Ubiquinone and other terpenoid-quinone biosynthesis; Arginine biosynthesis; Purine metabolism; Alanine, aspartate and glutamate metabolism; Glycine, serine and threonine metabolism; Monobactam biosynthesis; Cysteine and methionine metabolism; Valine, leucine and isoleucine degradation; Valine, leucine and isoleucine biosynthesis; Lysine biosynthesis; Penicillin and cephalosporin biosynthesis; Carbapenem biosynthesis; Histidine metabolism; Tryptophan metabolism; Phenylalanine, tyrosine and tryptophan biosynthesis; Novobiocin biosynthesis; Cyanoamino acid metabolism; Starch and sucrose metabolism; Streptomycin biosynthesis; Polyketide sugar unit biosynthesis; Acarbose and validamycin biosynthesis; Glycerophospholipid metabolism; alpha-Linolenic acid metabolism; Glyoxylate and dicarboxylate metabolism; Butanoate metabolism; Riboflavin metabolism; Pantothenate and CoA biosynthesis; Porphyrin metabolism; Terpenoid backbone biosynthesis; Carotenoid biosynthesis; Sesquiterpenoid and triterpenoid biosynthesis; Biosynthesis of various plant secondary metabolites
